AGORA2 Helicobacter pylori Hp H 41: CoA synthesis
Organism: Helicobacter pylori Hp H 41
11 reactions and 10 genes.
Reactions are grouped by the subsystem they have in other AGORA2 strains.

reaction | equation | compartment | EC | gene rule | PMID
acyl-carrier protein synthase | apoprotein + CoA → acyl carrier protein + H+ + adenosine 3,5-bismonophosphate(4-) | cytoplasm | 2.7.8.7 | AYS59_RS04235 | -
3-methyl-2-oxobutanoate hydroxymethyltransferase | 3-methyl-2-oxobutanoate + H2O + 5,10-Methylenetetrahydrofolate → 2-Dehydropantoate + 5,6,7,8-Tetrahydrofolate | cytoplasm | 2.1.2.11 | 992046.3.456.peg | -
2 dehydropantoate 2 reductase | 2-Dehydropantoate + H+ + NADPH ⇌ NADP+ + (R)-Pantoate | cytoplasm | 1.1.1.169 | AYS59_RS01960 or WP_001207570.1 | -
pantothenate synthase | beta-alanine + ATP + (R)-Pantoate → AMP + H+ + (R)-Pantothenate + Diphosphate | cytoplasm | 6.3.2.1 | 992046.3.67.peg | -
Pantothenate Kinase | ATP + (R)-Pantothenate → D-4-Phosphopantothenate + ADP + H+ | cytoplasm | 2.7.1.33 | 992046.3.930_9.peg | -
Phosphopantothenate-Cysteine Ligase | D-4-Phosphopantothenate + ATP + L-cysteine → N-((R)-4-Phosphopantothenoyl)-L-cysteine + AMP + H+ + Diphosphate | cytoplasm | 6.3.2.-, 6.3.2.5 | AYS59_RS04405 | -
Phosphopantothenoylcysteine Decarboxylase | N-((R)-4-Phosphopantothenoyl)-L-cysteine + H+ → CO2 + Pantetheine 4-phosphate | cytoplasm | 4.1.1.36 | 992046.3.911.peg | -
Phosphopantetheine Adenylyltransferase (Ec 2.7.7.3) | ATP + H+ + Pantetheine 4-phosphate → Dephospho-CoA + Diphosphate | cytoplasm | - | 992046.3.1555_15.peg | -
Dephospho Coenzyme A Kinase | ATP + Dephospho-CoA → ADP + CoA + H+ | cytoplasm | 2.7.1.24 | 992046.3.902_12.peg | -
ATP:Pantothenate 4-Phosphotransferase | ATP + pantetheine ⇌ ADP + H+ + Pantetheine 4-phosphate | cytoplasm | 2.7.1.33 | 992046.3.930_9.peg | -
(R)-4-Phosphopantothenate:L-Cysteine Ligase Ec:6.3.2.5 | D-4-Phosphopantothenate + CTP + L-cysteine → N-((R)-4-Phosphopantothenoyl)-L-cysteine + CMP + H+ + Diphosphate | cytoplasm | 6.3.2.5 | 992046.3.911.peg | -